Pathway: Biosynthesis of nucleotide sugars - Klebsiella planticola
KEGG pathway rpln01250
Organism: Klebsiella planticola (Prokaryotes > Bacteria > Enterobacteria > Klebsiella)
Projected from a reference pathway through KEGG orthologs, so not all of it need apply to this organism.
Class: Pathway map

## UDP-MurNAc biosynthesis, Fru-6P => UDP-MurNAc (module M00995, complete in this genome)
Step 1: D-Fructose 6-phosphate => D-Glucosamine 6-phosphate. L-Glutamine + D-Fructose 6-phosphate <=> L-Glutamate + D-Glucosamine 6-phosphate (R00768, EC 2.6.1.16). Catalysed by glutamine---fructose-6-phosphate transaminase (isomerizing): B1209_26920.
Step 2: D-Glucosamine 6-phosphate => alpha-D-Glucosamine 1-phosphate. alpha-D-Glucosamine 1-phosphate <=> D-Glucosamine 6-phosphate (R02060, EC 5.4.2.10). Catalysed by phosphoglucosamine mutase: B1209_02730.
Step 3: alpha-D-Glucosamine 1-phosphate => N-Acetyl-alpha-D-glucosamine 1-phosphate. Acetyl-CoA + alpha-D-Glucosamine 1-phosphate <=> CoA + N-Acetyl-alpha-D-glucosamine 1-phosphate (R05332, EC 2.3.1.157). Catalysed by bifunctional UDP-N-acetylglucosamine pyrophosphorylase / glucosamine-1-phosphate N-acetyltransferase: B1209_26915.
Step 4: N-Acetyl-alpha-D-glucosamine 1-phosphate => UDP-N-acetyl-alpha-D-glucosamine. UTP + N-Acetyl-alpha-D-glucosamine 1-phosphate <=> Diphosphate + UDP-N-acetyl-alpha-D-glucosamine (R00416, EC 2.7.7.23). Catalysed by bifunctional UDP-N-acetylglucosamine pyrophosphorylase / glucosamine-1-phosphate N-acetyltransferase: B1209_26915.
Step 5: UDP-N-acetyl-alpha-D-glucosamine => UDP-N-acetyl-3-(1-carboxyvinyl)-D-glucosamine. Phosphoenolpyruvate + UDP-N-acetyl-alpha-D-glucosamine <=> UDP-N-acetyl-3-(1-carboxyvinyl)-D-glucosamine + Orthophosphate (R00660, EC 2.5.1.7). Catalysed by UDP-N-acetylglucosamine 1-carboxyvinyltransferase: B1209_02660.
Step 6: UDP-N-acetyl-3-(1-carboxyvinyl)-D-glucosamine => UDP-N-acetylmuramate. UDP-N-acetylmuramate + NAD+ <=> UDP-N-acetyl-3-(1-carboxyvinyl)-D-glucosamine + NADH + H+ (R03191, EC 1.3.1.98). Catalysed by UDP-N-acetylmuramate dehydrogenase: B1209_25790. Alternatively: UDP-N-acetylmuramate + NADP+ <=> UDP-N-acetyl-3-(1-carboxyvinyl)-D-glucosamine + NADPH + H+ (R03192, EC 1.3.1.98). Catalysed by UDP-N-acetylmuramate dehydrogenase: B1209_25790.

## ADP-LDmanHep biosynthesis, sedoheptulose-7P => ADP-LDmanHep (module M00064, complete in this genome)
Step 1: Sedoheptulose 7-phosphate <=> D-glycero-beta-D-manno-Heptose 7-phosphate (R05645, EC 5.3.1.28). Catalysed by D-sedoheptulose 7-phosphate isomerase: B1209_21940.
Step 2: D-glycero-beta-D-manno-Heptose 7-phosphate => D-glycero-beta-D-manno-Heptose 1,7-bisphosphate. ATP + D-glycero-beta-D-manno-Heptose 7-phosphate <=> ADP + D-glycero-beta-D-manno-Heptose 1,7-bisphosphate (R05646, EC 2.7.1.167). Catalysed by D-beta-D-heptose 7-phosphate kinase / D-beta-D-heptose 1-phosphate adenosyltransferase: B1209_03310.
Step 3: D-glycero-beta-D-manno-Heptose 1,7-bisphosphate => D-glycero-beta-D-manno-Heptose 1-phosphate. D-glycero-beta-D-manno-Heptose 1,7-bisphosphate + H2O <=> D-glycero-beta-D-manno-Heptose 1-phosphate + Orthophosphate (R05647, EC 3.1.3.82). Catalysed by D-glycero-D-manno-heptose 1,7-bisphosphate phosphatase: B1209_22065.
Step 4: D-glycero-beta-D-manno-Heptose 1-phosphate => ADP-D-glycero-beta-D-manno-heptose. ATP + D-glycero-beta-D-manno-Heptose 1-phosphate <=> Diphosphate + ADP-D-glycero-beta-D-manno-heptose (R05644, EC 2.7.7.70). Catalysed by D-beta-D-heptose 7-phosphate kinase / D-beta-D-heptose 1-phosphate adenosyltransferase: B1209_03310.
Step 5: ADP-D-glycero-beta-D-manno-heptose <=> ADP-L-glycero-beta-D-manno-heptose (R05176, EC 5.1.3.20). Catalysed by ADP-L-glycero-D-manno-heptose 6-epimerase: B1209_00680.

## CMP-KDO biosynthesis, ribulose-5P => CMP-KDO (module M00063, complete in this genome)
Step 1: D-Ribulose 5-phosphate => D-Arabinose 5-phosphate. D-Arabinose 5-phosphate <=> D-Ribulose 5-phosphate (R01530, EC 5.3.1.13). Catalysed by arabinose-5-phosphate isomerase: B1209_02620, B1209_18270.
Step 2: D-Arabinose 5-phosphate => 3-Deoxy-D-manno-octulosonate 8-phosphate. 3-Deoxy-D-manno-octulosonate 8-phosphate + Orthophosphate <=> Phosphoenolpyruvate + D-Arabinose 5-phosphate + H2O (R03254, EC 2.5.1.55). Catalysed by 2-dehydro-3-deoxyphosphooctonate aldolase (KDO 8-P synthase): B1209_10425.
Step 3: 3-Deoxy-D-manno-octulosonate 8-phosphate => 3-Deoxy-D-manno-octulosonate. 3-Deoxy-D-manno-octulosonate 8-phosphate + H2O <=> 3-Deoxy-D-manno-octulosonate + Orthophosphate (R03350, EC 3.1.3.45). Catalysed by 3-deoxy-D-manno-octulosonate 8-phosphate phosphatase (KDO 8-P phosphatase): B1209_02615.
Step 4: 3-Deoxy-D-manno-octulosonate => CMP-3-deoxy-D-manno-octulosonate. CTP + 3-Deoxy-D-manno-octulosonate <=> Diphosphate + CMP-3-deoxy-D-manno-octulosonate (R03351, EC 2.7.7.38). Catalysed by 3-deoxy-manno-octulosonate cytidylyltransferase (CMP-KDO synthetase): B1209_17975.

## Und-P-alpha-L-Ara4N biosynthesis, UDP-Glc => UDP-L-Ara4FN => Und-P-alpha-L-Ara4N (module M00761, complete in this genome)
Step 1: UDP-glucose => UDP-glucuronate. UDP-glucose + H2O + 2 NAD+ <=> UDP-glucuronate + 2 NADH + 2 H+ (R00286, EC 1.1.1.22). Catalysed by UDPglucose 6-dehydrogenase: B1209_08330.
Step 2: UDP-glucuronate => UDP-L-Ara4O. UDP-glucuronate + NAD+ <=> UDP-L-Ara4O + CO2 + NADH + H+ (R07658, EC 1.1.1.305). Catalysed by UDP-4-amino-4-deoxy-L-arabinose formyltransferase / UDP-glucuronic acid dehydrogenase (UDP-4-keto-hexauronic acid decarboxylating): B1209_01360.
Step 3: UDP-L-Ara4O => UDP-L-Ara4N. UDP-L-Ara4O + L-Glutamate <=> UDP-L-Ara4N + 2-Oxoglutarate (R07659, EC 2.6.1.87). Catalysed by UDP-4-amino-4-deoxy-L-arabinose-oxoglutarate aminotransferase: B1209_01350.
Step 4: UDP-L-Ara4N => UDP-L-Ara4FN. 10-Formyltetrahydrofolate + UDP-L-Ara4N <=> Tetrahydrofolate + UDP-L-Ara4FN (R07660, EC 2.1.2.13). Catalysed by UDP-4-amino-4-deoxy-L-arabinose formyltransferase / UDP-glucuronic acid dehydrogenase (UDP-4-keto-hexauronic acid decarboxylating): B1209_01360.
Step 5: UDP-L-Ara4FN => Undecaprenyl phosphate alpha-L-Ara4FN. UDP-L-Ara4FN + di-trans,poly-cis-Undecaprenyl phosphate <=> Undecaprenyl phosphate alpha-L-Ara4FN + UDP (R07661, EC 2.4.2.53). Catalysed by undecaprenyl-phosphate 4-deoxy-4-formamido-L-arabinose transferase: B1209_01355.
Step 6: Undecaprenyl phosphate alpha-L-Ara4FN => Undecaprenyl phosphate alpha-L-Ara4N. Undecaprenyl phosphate alpha-L-Ara4FN + H2O <=> Undecaprenyl phosphate alpha-L-Ara4N + Formate (R07662, EC 3.5.1.-). Catalysed by undecaprenyl phosphate-alpha-L-ara4FN deformylase: B1209_01365.

## dTDP-L-Rha biosynthesis, Glc-1P => dTDP-L-Rha (module M00793, complete in this genome)
Step 1: D-Glucose 1-phosphate => dTDP-glucose. dTTP + D-Glucose 1-phosphate <=> Diphosphate + dTDP-glucose (R02328, EC 2.7.7.24). Catalysed by glucose-1-phosphate thymidylyltransferase: B1209_08350.
Step 2: dTDP-glucose => dTDP-4-oxo-6-deoxy-D-glucose. dTDP-glucose <=> dTDP-4-oxo-6-deoxy-D-glucose + H2O (R06513, EC 4.2.1.46). Catalysed by dTDP-glucose 4,6-dehydratase: B1209_08345.
Step 3: dTDP-4-oxo-6-deoxy-D-glucose <=> dTDP-4-dehydro-beta-L-rhamnose (R06514, EC 5.1.3.13). Catalysed by dTDP-4-dehydrorhamnose 3,5-epimerase: B1209_08360.
Step 4: dTDP-4-dehydro-beta-L-rhamnose => dTDP-L-rhamnose. dTDP-L-rhamnose + NADP+ <=> dTDP-4-dehydro-beta-L-rhamnose + NADPH + H+ (R02777, EC 1.1.1.133). Catalysed by dTDP-4-dehydrorhamnose reductase: B1209_08355.

## dTDP-D-Fuc4NAc biosynthesis, Glc-1P => dTDP-D-Fuc4NAc (module M01025, complete in this genome)
Step 1: D-Glucose 1-phosphate => dTDP-glucose. Reaction R02328 (B1209_08350), as in step 1 of module M00793.
Step 2: dTDP-glucose => dTDP-4-oxo-6-deoxy-D-glucose. Reaction R06513 (B1209_08345), as in step 2 of module M00793.
Step 3: dTDP-4-oxo-6-deoxy-D-glucose => dTDP-4-amino-4,6-dideoxy-D-galactose. dTDP-4-amino-4,6-dideoxy-D-galactose + 2-Oxoglutarate <=> dTDP-4-oxo-6-deoxy-D-glucose + L-Glutamate (R04438, EC 2.6.1.59). Catalysed by dTDP-4-amino-4,6-dideoxygalactose transaminase: B1209_26090.
Step 4: dTDP-4-amino-4,6-dideoxy-D-galactose => dTDP-4-acetamido-4,6-dideoxy-alpha-D-galactose. Acetyl-CoA + dTDP-4-amino-4,6-dideoxy-D-galactose <=> CoA + dTDP-4-acetamido-4,6-dideoxy-alpha-D-galactose (R10142, EC 2.3.1.210). Catalysed by dTDP-4-amino-4,6-dideoxy-D-galactose acyltransferase: B1209_26095.

## UDP-Glc biosynthesis, Glc => UDP-Glc (module M00549, complete in this genome)
Step 1: alpha-D-Glucose => alpha-D-Glucose 6-phosphate. ATP + alpha-D-Glucose <=> ADP + alpha-D-Glucose 6-phosphate (R01786, EC 2.7.1.2). Catalysed by glucokinase: B1209_06830.
Step 2: alpha-D-Glucose 6-phosphate => D-Glucose 1-phosphate. D-Glucose 1-phosphate <=> alpha-D-Glucose 6-phosphate (R00959, EC 5.4.2.2). Catalysed by phosphoglucomutase: B1209_15010, B1209_19160.
Step 3: D-Glucose 1-phosphate => UDP-glucose. UTP + D-Glucose 1-phosphate <=> Diphosphate + UDP-glucose (R00289, EC 2.7.7.9). Catalysed by UTP--glucose-1-phosphate uridylyltransferase: B1209_08235, B1209_10575.

## GDP-Man biosynthesis, Fru-6P => GDP-Man (module M01000, complete in this genome)
Step 1: D-Fructose 6-phosphate <=> D-Mannose 6-phosphate. D-Mannose 6-phosphate <=> D-Fructose 6-phosphate (R00772, EC 5.3.1.8). Catalysed by mannose-6-phosphate isomerase: B1209_11855.
Step 2: D-Mannose 6-phosphate <=> D-Mannose 1-phosphate (R01818, EC 5.4.2.8). Catalysed by phosphomannomutase: B1209_08305.
Step 3: D-Mannose 1-phosphate => GDP-mannose. GTP + D-Mannose 1-phosphate <=> Diphosphate + GDP-mannose (R00885, EC 2.7.7.13). Catalysed by mannose-1-phosphate guanylyltransferase: B1209_08300.

## UDP-Gal biosynthesis, Gal => UDP-Gal (module M00554, complete in this genome)
Step 1: alpha-D-Galactose => alpha-D-Galactose 1-phosphate. ATP + alpha-D-Galactose <=> ADP + alpha-D-Galactose 1-phosphate (R01092, EC 2.7.1.6). Catalysed by galactokinase: B1209_18895.
Step 2: alpha-D-Galactose 1-phosphate => UDP-alpha-D-galactose. UDP-glucose + alpha-D-Galactose 1-phosphate <=> D-Glucose 1-phosphate + UDP-alpha-D-galactose (R00955, EC 2.7.7.12). Catalysed by UDPglucose--hexose-1-phosphate uridylyltransferase: B1209_18890.

## UDP-ManNAcA biosynthesis, UDP-GlcNAc => UDP-ManNAcA (module M01014, complete in this genome)
Step 1: UDP-N-acetyl-alpha-D-glucosamine <=> UDP-N-acetyl-D-mannosamine (R00420, EC 5.1.3.14). Catalysed by UDP-N-acetylglucosamine 2-epimerase (non-hydrolysing): B1209_26105.
Step 2: UDP-N-acetyl-D-mannosamine => UDP-N-acetyl-D-mannosaminouronate. UDP-N-acetyl-D-mannosamine + 2 NAD+ + H2O <=> UDP-N-acetyl-D-mannosaminouronate + 2 NADH + 2 H+ (R03317, EC 1.1.1.336). Catalysed by UDP-N-acetyl-D-mannosaminuronic acid dehydrogenase: B1209_26100.

## GDP-DDmanHep biosynthesis, sedoheptulose-7P => GDP-DDmanHep (module M01028, partly present)
Step 1: Sedoheptulose 7-phosphate <=> D-glycero-alpha-D-manno-Heptose 7-phosphate (R09769, EC 5.3.1.28). Catalysed by D-sedoheptulose 7-phosphate isomerase: B1209_21940.
Step 2: D-glycero-alpha-D-manno-Heptose 7-phosphate => D-glycero-alpha-D-manno-Heptose 1,7-bisphosphate. Reaction R09770. No gene is listed for this step.
Step 3: D-glycero-alpha-D-manno-Heptose 1,7-bisphosphate => D-glycero-alpha-D-manno-Heptose 1-phosphate. D-glycero-alpha-D-manno-Heptose 1,7-bisphosphate + H2O <=> D-glycero-alpha-D-manno-Heptose 1-phosphate + Orthophosphate (R09771, EC 3.1.3.83). Catalysed by D-glycero-D-manno-heptose 1,7-bisphosphate phosphatase: B1209_22065.
Step 4: D-glycero-alpha-D-manno-Heptose 1-phosphate => GDP-D-glycero-alpha-D-manno-heptose. Reaction R09772. No gene is listed for this step.

## Further reactions
* 1,6-Anhydro-N-acetyl-beta-muramate => N-Acetylmuramic acid 6-phosphate. ATP + 1,6-Anhydro-N-acetyl-beta-muramate + H2O <=> ADP + N-Acetylmuramic acid 6-phosphate (R12755, EC 2.7.1.170). Catalysed by anhydro-N-acetylmuramic acid kinase: B1209_11700.
* N-Acetyl-D-glucosamine => N-Acetyl-D-glucosamine 6-phosphate. ATP + N-Acetyl-D-glucosamine <=> ADP + N-Acetyl-D-glucosamine 6-phosphate (R01201, EC 2.7.1.59). Catalysed by N-acetylglucosamine kinase: B1209_16660.
* UDP-glucuronate <=> UDP-D-galacturonate (R01385, EC 5.1.3.6). Catalysed by UDP-glucuronate 4-epimerase: B1209_08340.
* UDP-glucose <=> UDP-alpha-D-galactose (R00291, EC 5.1.3.2). Catalysed by UDP-glucose 4-epimerase: B1209_18885.
* D-Glucose 1-phosphate => ADP-glucose. ATP + D-Glucose 1-phosphate <=> Diphosphate + ADP-glucose (R00948, EC 2.7.7.27). Catalysed by glucose-1-phosphate adenylyltransferase: B1209_01680, B1209_15025, B1209_20660.
* alpha-D-Glucose 6-phosphate <=> D-Fructose 6-phosphate (R13199, EC 5.3.1.9). Catalysed by glucose-6-phosphate isomerase: B1209_25460.
* D-Fructose => D-Fructose 6-phosphate. ATP + D-Fructose <=> ADP + D-Fructose 6-phosphate (R00760, EC 2.7.1.4). Catalysed by fructokinase: B1209_20175, B1209_21495.

## Modules complete in this genome
* CMP-KDO biosynthesis, ribulose-5P => CMP-KDO (M00063)
* ADP-LDmanHep biosynthesis, sedoheptulose-7P => ADP-LDmanHep (M00064)
* UDP-Glc biosynthesis, Glc => UDP-Glc (M00549)
* Und-P-alpha-L-Ara4N biosynthesis, UDP-Glc => UDP-L-Ara4FN => Und-P-alpha-L-Ara4N (M00761)
* UDP-Gal biosynthesis, Gal => UDP-Gal (M00554)
* dTDP-L-Rha biosynthesis, Glc-1P => dTDP-L-Rha (M00793)
* UDP-GlcNAc biosynthesis, prokaryotes, Fru-6P => UDP-GlcNAc (M00909)
* UDP-MurNAc biosynthesis, Fru-6P => UDP-MurNAc (M00995)
* UDP-GlcA/GalA biosynthesis, UDP-Glc => UDP-GlcA => UDP-GalA (M00999)
* UDP-ManNAcA biosynthesis, UDP-GlcNAc => UDP-ManNAcA (M01014)
* dTDP-D-Fuc4NAc biosynthesis, Glc-1P => dTDP-D-Fuc4NAc (M01025)
* GDP-Man biosynthesis, Fru-6P => GDP-Man (M01000)
